Metabolic pathways - Perca flavescens (yellow perch) (part 8 of 14)
KEGG pathway pflv01100
Organism: Perca flavescens (yellow perch) (Eukaryotes > Animals > Fishes > other Teleostei)
Projected from a reference pathway through KEGG orthologs, so not all of it need apply to this organism.

Further reactions:
* Propanoyl-CoA <=> Enzyme N6-(S-propyldihydrolipoyl)lysine. Propanoyl-CoA + Enzyme N6-(dihydrolipoyl)lysine <=> CoA + Enzyme N6-(S-propyldihydrolipoyl)lysine (R10998, EC 2.3.1.168). Catalysed by 2-oxoisovalerate dehydrogenase E2 component (dihydrolipoyl transacylase): dbt, 114551500.
* 2,5-Dichloro-4-oxohex-2-enedioate <=> 2,5-Dichloro-carboxymethylenebut-2-en-4-olide. 2,5-Dichloro-carboxymethylenebut-2-en-4-olide + H2O <=> 2,5-Dichloro-4-oxohex-2-enedioate (R06835, EC 3.1.1.45). Catalysed by carboxymethylenebutenolidase: cmbl (114549128).
* L-Glutamate <=> L-Glutamine. L-Glutamine + H2O <=> L-Glutamate + Ammonia (R00256, EC 3.5.1.2, 6.3.5.5). Catalysed by glutaminase: glsa (114550704), gls2b (114554399), 114559189, glsb (114563779); carbamoyl-phosphate synthase / aspartate carbamoyltransferase / dihydroorotase: cad.
* 2-Oxoglutaramate <=> 2-Oxoglutarate. 2-Oxoglutaramate + H2O <=> 2-Oxoglutarate + Ammonia (R00269, EC 3.5.1.3). Catalysed by omega-amidase: nit2 (114561356).
* L-Glutamate <=> (S)-1-Pyrroline-5-carboxylate. (S)-1-Pyrroline-5-carboxylate + NAD+ + 2 H2O <=> L-Glutamate + NADH + H+ (R00707, EC 1.2.1.88). Catalysed by 1-pyrroline-5-carboxylate dehydrogenase: aldh4a1.
* 2-Oxoglutarate <=> L-Glutamate. L-Glutamate + NAD+ + H2O <=> 2-Oxoglutarate + Ammonia + NADH + H+ (R00243, EC 1.4.1.3). Catalysed by glutamate dehydrogenase (NAD(P)+): glud1b, glud1.
* Glycine + 2-Oxoglutarate <=> Glyoxylate + L-Glutamate. Glycine + H2O + Oxygen <=> Glyoxylate + Ammonia + Hydrogen peroxide (R00366, EC 1.4.3.3). Catalysed by D-amino-acid oxidase: dao (114555248).
* Glyoxylate <=> Glycolate. Glycolate + NADP+ <=> Glyoxylate + NADPH + H+ (R00465, EC 1.1.1.79). Catalysed by glyoxylate/hydroxypyruvate reductase: grhpra, grhprb.
* Glyoxylate <=> (4R)-4-Hydroxy-2-oxoglutarate. (4R)-4-Hydroxy-2-oxoglutarate <=> Pyruvate + Glyoxylate (R00471, EC 4.1.3.16). Catalysed by 4-hydroxy-2-oxoglutarate aldolase: hoga1 (114570716).
* (4R)-4-Hydroxy-2-oxoglutarate <=> L-erythro-4-Hydroxyglutamate. L-erythro-4-Hydroxyglutamate + 2-Oxoglutarate <=> (4R)-4-Hydroxy-2-oxoglutarate + L-Glutamate (R05052, EC 2.6.1.1). Catalysed by aspartate aminotransferase, cytoplasmic: got1l1, got1, 114572695; aspartate aminotransferase, mitochondrial: got2.
* L-erythro-4-Hydroxyglutamate <=> L-1-Pyrroline-3-hydroxy-5-carboxylate. L-1-Pyrroline-3-hydroxy-5-carboxylate + NAD+ + 2 H2O <=> L-erythro-4-Hydroxyglutamate + NADH + H+ (R04444, EC 1.2.1.88). Catalysed by 1-pyrroline-5-carboxylate dehydrogenase: aldh4a1.
* L-erythro-4-Hydroxyglutamate <=> L-1-Pyrroline-3-hydroxy-5-carboxylate. L-1-Pyrroline-3-hydroxy-5-carboxylate + NADP+ + 2 H2O <=> L-erythro-4-Hydroxyglutamate + NADPH + H+ (R04445, EC 1.2.1.88). Catalysed by 1-pyrroline-5-carboxylate dehydrogenase: aldh4a1.
* L-erythro-4-Hydroxyglutamate <=> L-4-Hydroxyglutamate semialdehyde. L-erythro-4-Hydroxyglutamate + NADH + H+ <=> L-4-Hydroxyglutamate semialdehyde + NAD+ + H2O (R05051, EC 1.2.1.88). Catalysed by 1-pyrroline-5-carboxylate dehydrogenase: aldh4a1.
* L-Serine + Glyoxylate <=> Glycine + Hydroxypyruvate. L-Serine + Pyruvate <=> Hydroxypyruvate + L-Alanine (R00585, EC 2.6.1.51). Catalysed by alanine-glyoxylate transaminase / serine-glyoxylate transaminase / serine-pyruvate transaminase: agxta, 114566090.
* Pyridoxine <=> Pyridoxine phosphate. ATP + Pyridoxine <=> ADP + Pyridoxine phosphate (R01909, EC 2.7.1.35). Catalysed by pyridoxine kinase: 114564084, 114572138.
* Pyridoxine <=> Pyridoxine phosphate. Pyridoxine + Orthophosphate <=> Pyridoxine phosphate + H2O (R01911, EC 3.1.3.74). Catalysed by pyridoxal phosphatase: pdxp (114555153); pyridoxal phosphate phosphatase PHOSPHO2: phospho2 (114556762).
* Hydroxypyruvate <=> 2-Hydroxy-3-oxopropanoate (R01394, EC 5.3.1.22). Catalysed by hydroxypyruvate isomerase: hyi (114561472).
* Glycine <=> L-2-Amino-3-oxobutanoic acid. Acetyl-CoA + Glycine <=> CoA + L-2-Amino-3-oxobutanoic acid (R00371, EC 2.3.1.29). Catalysed by glycine C-acetyltransferase: gcat (114569798).
* Glycine <=> L-Threonine. L-Threonine <=> Glycine + Acetaldehyde (R00751, EC 4.1.2.48). Catalysed by threonine aldolase: tha1 (114548238).
* L-Threonine <=> L-2-Amino-3-oxobutanoic acid. L-Threonine + NAD+ <=> L-2-Amino-3-oxobutanoic acid + NADH + H+ (R01465, EC 1.1.1.103). Catalysed by threonine 3-dehydrogenase: tdh2 (114547096), 114550937, tdh (114573545).
* L-Aspartate <=> N-Acetyl-L-aspartate. Acetyl-CoA + L-Aspartate <=> CoA + N-Acetyl-L-aspartate (R00487, EC 2.3.1.17). Catalysed by aspartate N-acetyltransferase: aspnat (114545966), 114562953.
* L-Aspartate <=> N-Acetyl-L-aspartate. N-Acetyl-L-aspartate + H2O <=> Acetate + L-Aspartate (R00488, EC 3.5.1.15). Catalysed by aspartoacylase: aspa (114566856).
* D-Aspartate <=> Oxaloacetate. D-Aspartate + H2O + Oxygen <=> Oxaloacetate + Ammonia + Hydrogen peroxide (R00359, EC 1.4.3.1). Catalysed by D-aspartate oxidase: ddo (114547029).
* Acetate <=> Acetyl adenylate. ATP + Acetate <=> Diphosphate + Acetyl adenylate (R00316, EC 6.2.1.1). Catalysed by acetyl-CoA synthetase: acss2, acss2l, acss1, 114573549.
* Acetyl adenylate <=> Acetyl-CoA. Acetyl adenylate + CoA <=> AMP + Acetyl-CoA (R00236, EC 6.2.1.1). Catalysed by acetyl-CoA synthetase: acss2, acss2l, acss1, 114573549.
* Acetaldehyde <=> Acetate. Acetaldehyde + NAD+ + H2O <=> Acetate + NADH + H+ (R00710, EC 1.2.1.3). Catalysed by aldehyde dehydrogenase (NAD+): 114552712, 114553232, aldh2, aldh3a2b, aldh16a1; aldehyde dehydrogenase family 9 member A1: aldh9a1b, 114567870; aldehyde dehydrogenase family 7 member A1: aldh7a1.
* Acetaldehyde <=> Acetate. Acetaldehyde + NADP+ + H2O <=> Acetate + NADPH + H+ (R00711, EC 1.2.1.5). Catalysed by aldehyde dehydrogenase (NAD(P)+): aldh3b4, aldh3b1.
* Pyruvate <=> (R)-Lactate. (R)-Lactate + 2 Ferricytochrome c <=> Pyruvate + 2 Ferrocytochrome c + 2 H+ (R00197, EC 1.1.2.4). Catalysed by D-lactate dehydrogenase (cytochrome): ldhd (114560059).
* Acetyl phosphate <=> Acetate. Acetyl phosphate + H2O <=> Acetate + Orthophosphate (R00317, EC 3.6.1.7). Catalysed by acylphosphatase: acyp1 (114546562), 114572632, 114573134.
* Pyruvate <=> Acetyl-CoA. Pyruvate + CoA + NAD+ <=> Acetyl-CoA + CO2 + NADH + H+ (R00209, EC 1.2.1.104). Catalysed by pyruvate dehydrogenase E1 component subunit alpha: pdha1b (114549240), pdha1a (114566827); pyruvate dehydrogenase E1 component subunit beta: pdhb (114554098); dihydrolipoyl dehydrogenase: dld; pyruvate dehydrogenase E2 component (dihydrolipoyllysine-residue acetyltransferase): dlat (114566487).
* Pyruvate <=> (S)-Lactate. (S)-Lactate + NAD+ <=> Pyruvate + NADH + H+ (R00703, EC 1.1.1.27). Catalysed by L-lactate dehydrogenase: ldhba (114549906), ldha (114559658), 114559878.
* Pyruvate <=> L-Cysteine. L-Cysteine + H2O <=> Hydrogen sulfide + Pyruvate + Ammonia (R00782, EC 4.4.1.1, 4.4.1.13). Catalysed by kynurenine---oxoglutarate transaminase / cysteine-S-conjugate beta-lyase / glutamine---phenylpyruvate transaminase: kyat3, kyat1; cystathionine gamma-lyase: cth.
* L-Cystine <=> Thiocysteine. L-Cystine + H2O <=> Pyruvate + Ammonia + Thiocysteine (R02408, EC 4.4.1.1, 4.4.1.13). Catalysed by kynurenine---oxoglutarate transaminase / cysteine-S-conjugate beta-lyase / glutamine---phenylpyruvate transaminase: kyat3, kyat1; cystathionine gamma-lyase: cth.
* L-Cysteate <=> 3-Sulfopyruvate. L-Cysteate + 2-Oxoglutarate <=> 3-Sulfopyruvate + L-Glutamate (R02433, EC 2.6.1.1). Catalysed by aspartate aminotransferase, cytoplasmic: got1l1, got1, 114572695; aspartate aminotransferase, mitochondrial: got2.
* Pyruvate <=> Mercaptopyruvate. Mercaptopyruvate + Thioredoxin <=> Hydrogen sulfide + Pyruvate + Thioredoxin disulfide (R03105, EC 2.8.1.2). Catalysed by thiosulfate/3-mercaptopyruvate sulfurtransferase: mpst (114545357), mpst (114569816).
* Mercaptopyruvate <=> L-Cysteine. L-Cysteine + 2-Oxoglutarate <=> Mercaptopyruvate + L-Glutamate (R00895, EC 2.6.1.3). Catalysed by cysteine transaminase: zgc:110843 (114562818).
* 3-Sulfinylpyruvate <=> 3-Sulfino-L-alanine. 3-Sulfino-L-alanine + 2-Oxoglutarate <=> 3-Sulfinylpyruvate + L-Glutamate (R02619, EC 2.6.1.1). Catalysed by aspartate aminotransferase, cytoplasmic: got1l1, got1, 114572695; aspartate aminotransferase, mitochondrial: got2.
* 3-Sulfino-L-alanine <=> L-Cysteine. L-Cysteine + Oxygen <=> 3-Sulfino-L-alanine (R00893, EC 1.13.11.20). Catalysed by cysteine dioxygenase: cdo1 (114555847).
* L-Cysteine + [Enzyme]-cysteine <=> [Enzyme]-S-sulfanylcysteine. [Enzyme]-cysteine + L-Cysteine <=> [Enzyme]-S-sulfanylcysteine + L-Alanine (R07460, EC 2.8.1.7). Catalysed by cysteine desulfurase: nfs1 (114554627).
* 3-Sulfino-L-alanine <=> Hypotaurine. 3-Sulfino-L-alanine <=> Hypotaurine + CO2 (R02466, EC 4.1.1.15, 4.1.1.29). Catalysed by glutamate decarboxylase: gad2, gad1, gad3, 114564971; sulfinoalanine decarboxylase / aspartate 1-decarboxylase: csad.
* Taurine <=> L-Cysteate. L-Cysteate <=> Taurine + CO2 (R01682, EC 4.1.1.15, 4.1.1.29). Catalysed by glutamate decarboxylase: gad2, gad1, gad3, 114564971; sulfinoalanine decarboxylase / aspartate 1-decarboxylase: csad.
* Hypotaurine <=> Taurine. Hypotaurine + NADPH + H+ + Oxygen <=> Taurine + NADP+ + H2O (R12959, EC 1.8.1.-). Catalysed by dimethylaniline monooxygenase (N-oxide forming) / hypotaurine monooxygenase: 114561108, 114561109, 114561286.
* Mercaptopyruvate <=> L-Cysteine. L-Cysteine + 2-Oxoglutarate <=> Mercaptopyruvate + Glutamate (R00896, EC 2.6.1.1). Catalysed by aspartate aminotransferase, cytoplasmic: got1l1, got1, 114572695; aspartate aminotransferase, mitochondrial: got2.
* Phosphoenolpyruvate <=> Pyruvate. Nucleoside triphosphate + Pyruvate <=> NDP + Phosphoenolpyruvate (R02320, EC 2.7.1.40). Catalysed by pyruvate kinase: pkma, pklr, pkmb.
* Oxaloacetate <=> L-Aspartate. L-Aspartate + H2O + Oxygen <=> Oxaloacetate + Ammonia + Hydrogen peroxide (R00357, EC 1.4.3.2). Catalysed by L-amino-acid oxidase: 114545909, 114545953, 114546186, 114546189, 114546190, 114546191, il4i1.
* 2-Oxoglutarate <=> Succinyl-CoA. 2-Oxoglutarate + CoA + NAD+ <=> Succinyl-CoA + CO2 + NADH + H+ (R08549, EC 1.2.1.105). Catalysed by 2-oxoglutarate dehydrogenase E1 component: ogdha, ogdhb, ogdhl; dihydrolipoyl dehydrogenase: dld; 2-oxoglutarate dehydrogenase E2 component (dihydrolipoamide succinyltransferase): dlst, 114573363.
* D-Glutamate <=> D-Glutamine. D-Glutamine + H2O <=> D-Glutamate + Ammonia (R01579, EC 3.5.1.2). Catalysed by glutaminase: glsa, gls2b, 114559189, glsb.
* D-Glutamate <=> 5-Oxo-D-proline. D-Glutamate <=> 5-Oxo-D-proline + H2O (R01583, EC 4.2.1.48). Catalysed by D-glutamate cyclase: dglucy (114546972).
* trans,trans-Farnesyl diphosphate <=> Squalene. 2 trans,trans-Farnesyl diphosphate + NADPH + H+ <=> Squalene + 2 Diphosphate + NADP+ (R06223, EC 2.5.1.21). Catalysed by farnesyl-diphosphate farnesyltransferase: fdft1.
* Lanosterol <=> 4,4-Dimethyl-5alpha-cholesta-8,14,24-trien-3beta-ol. Lanosterol + 6 Reduced ferredoxin + 6 H+ + 3 Oxygen <=> 4,4-Dimethyl-5alpha-cholesta-8,14,24-trien-3beta-ol + Formate + 6 Oxidized ferredoxin + 4 H2O (R12323, EC 1.14.15.36). Catalysed by sterol 14alpha-demethylase: cyp51a1.
* Zymosterol <=> 5alpha-Cholesta-7,24-dien-3beta-ol (R04804, EC 5.3.3.5). Catalysed by cholestenol Delta-isomerase: ebp.
* Desmosterol <=> Cholesterol. Cholesterol + NADP+ <=> Desmosterol + H+ + NADPH (R01457, EC 1.3.1.72). Catalysed by Delta24-sterol reductase: dhcr24.
* 7-Dehydrodesmosterol <=> 7-Dehydrocholesterol. 7-Dehydrodesmosterol + NADPH + H+ <=> 7-Dehydrocholesterol + NADP+ (R07507, EC 1.3.1.72). Catalysed by Delta24-sterol reductase: dhcr24.
* Lathosterol <=> 5alpha-Cholesta-7,24-dien-3beta-ol. Lathosterol + NADP+ <=> 5alpha-Cholesta-7,24-dien-3beta-ol + NADPH + H+ (R05703, EC 1.3.1.72). Catalysed by Delta24-sterol reductase: dhcr24.
* 2-Methylpropanoyl-CoA <=> 2-Methylprop-2-enoyl-CoA. 2-Methylpropanoyl-CoA + Acceptor <=> 2-Methylprop-2-enoyl-CoA + Reduced acceptor (R02661, EC 1.3.8.1, 1.3.8.5, 1.3.8.7, 1.3.99.-). Catalysed by butyryl-CoA dehydrogenase: acads; acyl-CoA dehydrogenase: acadm; short-chain 2-methylacyl-CoA dehydrogenase: acadsb; isobutyryl-CoA dehydrogenase: acad8 (114553216).
* 2-Methylprop-2-enoyl-CoA <=> (S)-3-Hydroxyisobutyryl-CoA. 2-Methylprop-2-enoyl-CoA + H2O <=> (S)-3-Hydroxyisobutyryl-CoA (R04224, EC 4.2.1.17). Catalysed by enoyl-CoA hydratase: echs1; enoyl-CoA hydratase / 3-hydroxyacyl-CoA dehydrogenase / 3,2-trans-enoyl-CoA isomerase: ehhadh; enoyl-CoA hydratase / long-chain 3-hydroxyacyl-CoA dehydrogenase: hadhab, hadhaa.
* (S)-3-Hydroxyisobutyryl-CoA <=> (S)-3-Hydroxyisobutyrate. (S)-3-Hydroxyisobutyryl-CoA + H2O <=> CoA + (S)-3-Hydroxyisobutyrate (R05064, EC 3.1.2.4). Catalysed by 3-hydroxyisobutyryl-CoA hydrolase: hibch.
* (S)-3-Hydroxyisobutyrate <=> (S)-Methylmalonate semialdehyde. (S)-3-Hydroxyisobutyrate + NAD+ <=> (S)-Methylmalonate semialdehyde + NADH + H+ (R05066, EC 1.1.1.31). Catalysed by 3-hydroxyisobutyrate dehydrogenase: hibadhb (114557811), hibadha (114568695).
* (S)-Methylmalonate semialdehyde <=> Propanoyl-CoA. (S)-Methylmalonate semialdehyde + CoA + NAD+ <=> Propanoyl-CoA + CO2 + NADH + H+ (R00935, EC 1.2.1.27). Catalysed by malonate-semialdehyde dehydrogenase (acetylating) / methylmalonate-semialdehyde dehydrogenase: aldh6a1, 114573074.
* (S)-Methylmalonate semialdehyde <=> Methylmalonate. (S)-Methylmalonate semialdehyde + NAD+ + H2O <=> Methylmalonate + NADH + H+ (R03869, EC 1.2.1.3). Catalysed by aldehyde dehydrogenase (NAD+): 114552712, 114553232, aldh2, aldh3a2b, aldh16a1; aldehyde dehydrogenase family 9 member A1: aldh9a1b, 114567870; aldehyde dehydrogenase family 7 member A1: aldh7a1.
* (S)-Methylmalonate semialdehyde <=> Methylmalonate. Methylmalonate + Hydrogen peroxide <=> (S)-Methylmalonate semialdehyde + Oxygen + H2O (R03871, EC 1.2.3.1). Catalysed by aldehyde oxidase: aox6.
* (S)-Methylmalonate semialdehyde <=> L-3-Aminoisobutanoate. L-3-Aminoisobutanoate + 2-Oxoglutarate <=> (S)-Methylmalonate semialdehyde + L-Glutamate (R04188, EC 2.6.1.22). Catalysed by 4-aminobutyrate aminotransferase / (S)-3-amino-2-methylpropionate transaminase: abat.
* 2-Methylpropanoyl-CoA <=> [Dihydrolipoyllysine-residue (2-methylpropanoyl)transferase] S-(2-methylpropanoyl)dihydrolipoyllysine. 2-Methylpropanoyl-CoA + Enzyme N6-(dihydrolipoyl)lysine <=> CoA + [Dihydrolipoyllysine-residue (2-methylpropanoyl)transferase] S-(2-methylpropanoyl)dihydrolipoyllysine (R02662, EC 2.3.1.168). Catalysed by 2-oxoisovalerate dehydrogenase E2 component (dihydrolipoyl transacylase): dbt, 114551500.
* (9Z,12Z,15Z)-Octadecatrienoic acid <=> Phosphatidylcholine. Phosphatidylcholine + H2O <=> 1-Acyl-sn-glycero-3-phosphocholine + (9Z,12Z,15Z)-Octadecatrienoic acid (R07859, EC 3.1.1.4). Catalysed by secretory phospholipase A2: pla2g1b (114555615), 114556139, 114556300, 114567938, pla2g10 (114569451), pla2g3 (114570548), pla2g12a (114570690), 114571446, 114571471; phospholipase B1, membrane-associated: plb1 (114546619), 114572854; cytosolic phospholipase A2: pla2g4ab (114562013), 114569540, 114569983, 114570149, pla2g4f.1 (114572512); calcium-independent phospholipase A2: pla2g6 (114573541); HRAS-like suppressor 3: 114547446, 114547447, 114547448, 114562524.
* Phosphatidylcholine <=> Phosphatidate. Phosphatidylcholine + H2O <=> Phosphatidate + Choline (R01310, EC 3.1.4.4). Catalysed by phospholipase D1/2: pld1a (114547367), pld1b (114549559), pld2 (114566524); phospholipase D3/4: pld4 (114546996), pld3 (114553160), pld7 (114562645).
* Phosphatidylcholine <=> Phosphatidylserine. Phosphatidylcholine + L-Serine <=> Phosphatidylserine + Choline (R07377). Catalysed by phosphatidylserine synthase 1: ptdss1a (114557840), ptdss1b (114568677).
* (9Z,12Z,15Z)-Octadecatrienoic acid <=> Phosphatidylcholine. Phosphatidylcholine + H2O <=> 2-Acyl-sn-glycero-3-phosphocholine + (9Z,12Z,15Z)-Octadecatrienoic acid (R07860, EC 3.1.1.32). Catalysed by HRAS-like suppressor 3: 114547446, 114547447, 114547448, 114562524.
* Phenylpyruvate <=> 2-Hydroxyphenylacetate. Phenylpyruvate + Oxygen <=> 2-Hydroxyphenylacetate + CO2 (R01372, EC 1.13.11.27). Catalysed by 4-hydroxyphenylpyruvate dioxygenase: hpdb, hpda.
* Phenylpyruvate <=> 2-Hydroxy-3-phenylpropenoate (R01378, EC 5.3.2.1). Catalysed by phenylpyruvate tautomerase: mif (114563124).
* L-Phenylalanine <=> Phenylpyruvate. L-Phenylalanine + H2O + Oxygen <=> Phenylpyruvate + Ammonia + Hydrogen peroxide (R00689, EC 1.4.3.2). Catalysed by L-amino-acid oxidase: 114545909, 114545953, 114546186, 114546189, 114546190, 114546191, il4i1.
* Phenylacetic acid <=> Phenylacetaldehyde. Phenylacetaldehyde + NAD+ + H2O <=> Phenylacetic acid + NADH + H+ (R02536, EC 1.2.1.5). Catalysed by aldehyde dehydrogenase (NAD(P)+): aldh3b4, aldh3b1.
* Phenylacetic acid <=> Phenylacetaldehyde. Phenylacetaldehyde + NADP+ + H2O <=> Phenylacetic acid + NADPH + H+ (R02537, EC 1.2.1.5). Catalysed by aldehyde dehydrogenase (NAD(P)+): aldh3b4, aldh3b1.
* 3-Fumarylpyruvate <=> Fumarate + Pyruvate. 3-Fumarylpyruvate + H2O <=> Fumarate + Pyruvate (R01085, EC 3.7.1.5). Catalysed by acylpyruvate hydrolase: fahd1 (114570124).
* Gentisate aldehyde <=> 2,5-Dihydroxybenzoate. 2,5-Dihydroxybenzoate + Hydrogen peroxide <=> Gentisate aldehyde + Oxygen + H2O (R02657, EC 1.2.3.1). Catalysed by aldehyde oxidase: aox6.
* L-Phenylalanine <=> Phenethylamine. L-Phenylalanine <=> Phenethylamine + CO2 (R00699, EC 4.1.1.28). Catalysed by aromatic-L-amino-acid/L-tryptophan decarboxylase: ddc, 114567147.
* L-Phenylalanine <=> L-Tyrosine. Tetrahydrobiopterin + L-Phenylalanine + Oxygen <=> Dihydrobiopterin + L-Tyrosine + H2O (R01795, EC 1.14.16.1). Catalysed by phenylalanine-4-hydroxylase: pah (114550257).
* L-Tyrosine + 3,4-Dihydroxy-L-phenylalanine <=> Dopaquinone. 3,4-Dihydroxy-L-phenylalanine + L-Tyrosine + Oxygen <=> Dopaquinone + 3,4-Dihydroxy-L-phenylalanine + H2O (R02078, EC 1.14.18.1). Catalysed by tyrosinase: tyr, 114566690.
* 3-(4-Hydroxyphenyl)pyruvate <=> 2-Hydroxy-3-(4-hydroxyphenyl)propenoate (R03342, EC 5.3.2.1). Catalysed by phenylpyruvate tautomerase: mif.
* 4-Hydroxyphenylacetaldehyde <=> 4-Hydroxyphenylacetate. 4-Hydroxyphenylacetaldehyde + NAD+ + H2O <=> 4-Hydroxyphenylacetate + NADH + H+ (R02695, EC 1.2.1.5). Catalysed by aldehyde dehydrogenase (NAD(P)+): aldh3b4, aldh3b1.
* 4-Hydroxyphenylacetaldehyde <=> 4-Hydroxyphenylacetate. 4-Hydroxyphenylacetaldehyde + NADP+ + H2O <=> 4-Hydroxyphenylacetate + NADPH + H+ (R02697, EC 1.2.1.5). Catalysed by aldehyde dehydrogenase (NAD(P)+): aldh3b4, aldh3b1.
* Mandelonitrile <=> Prunasin. Prunasin + H2O <=> Mandelonitrile + D-Glucose (R02558, EC 3.2.1.21). Catalysed by beta-glucosidase: gba3 (114545474).
* Prunasin <=> Amygdalin. Prunasin + D-Glucose <=> Amygdalin + H2O (R02985, EC 3.2.1.21). Catalysed by beta-glucosidase: gba3.
* Quercetin <=> Isoquercitrin. Isoquercitrin + H2O <=> Quercetin + beta-D-Glucose (R13065, EC 3.2.1.21). Catalysed by beta-glucosidase: gba3.
* 4-Coumaryl alcohol <=> p-Hydroxyphenyl lignin (R04007, EC 1.11.1.7). Catalysed by peroxiredoxin 6: prdx6 (114561409), 114566088.
* Coniferyl alcohol <=> Guaiacyl lignin (R02596, EC 1.11.1.7). Catalysed by peroxiredoxin 6: prdx6, 114566088.
* Sinapyl alcohol <=> Syringyl lignin (R03919, EC 1.11.1.7). Catalysed by peroxiredoxin 6: prdx6, 114566088.
* cis-Aconitate <=> Itaconate. cis-Aconitate <=> Itaconate + CO2 (R02243, EC 4.1.1.6). Catalysed by aconitate decarboxylase: acod1 (114564608).
* Citrate <=> beta-Citryl-L-glutamate. ATP + Citrate + L-Glutamate <=> ADP + Orthophosphate + beta-Citryl-L-glutamate (R10677, EC 6.3.1.17). Catalysed by beta-citrylglutamate/N-acetylaspartylglutamate synthase: rimkla (114558866).
* 3-Phospho-D-glyceroyl phosphate <=> 2,3-Bisphospho-D-glycerate (R01662, EC 5.4.2.4). Catalysed by bisphosphoglycerate/phosphoglycerate mutase: bpgm.
* 2,3-Bisphospho-D-glycerate <=> 3-Phospho-D-glycerate. 2,3-Bisphospho-D-glycerate + Protein histidine <=> 3-Phospho-D-glycerate + Protein N(tau)-phospho-L-histidine (R01516, EC 5.4.2.11). Catalysed by bisphosphoglycerate/phosphoglycerate mutase: bpgm.
* 2,3-Bisphospho-D-glycerate <=> 2-Phospho-D-glycerate. 2,3-Bisphospho-D-glycerate + H2O <=> 2-Phospho-D-glycerate + Orthophosphate (R09532, EC 3.1.3.80). Catalysed by multiple inositol-polyphosphate phosphatase / 2,3-bisphosphoglycerate 3-phosphatase: minpp1b (114548504), 114571973, 114572560.
* D-Ribulose 5-phosphate <=> D-Ribulose. ATP + D-Ribulose <=> ADP + D-Ribulose 5-phosphate (R01526, EC 2.7.1.47). Catalysed by D-ribulokinase: fggy (114566086).
* GTP <=> GMP. GTP + H2O <=> GMP + Diphosphate (R00426, EC 3.6.1.9). Catalysed by ectonucleotide pyrophosphatase/phosphodiesterase family member 1/3: 114568534, enpp1.
* GMP <=> GDP. GDP + H2O <=> GMP + Orthophosphate (R00328, EC 3.6.1.5, 3.6.1.6). Catalysed by apyrase: entpd1, entpd3; ectonucleoside triphosphate diphosphohydrolase 5/6: entpd5a (114546974), entpd6 (114572072), entpd5b (114572703); soluble calcium-activated nucleotidase 1: cant1a (114569538), cant1b (114570446); ectonucleoside triphosphate diphosphohydrolase 4: entpd4 (114555913).
* GDP <=> GTP. GTP + H2O <=> GDP + Orthophosphate (R00335, EC 3.6.1.5). Catalysed by apyrase: entpd1, entpd3.
* Guanosine 3'-diphosphate 5'-triphosphate <=> Guanosine 3',5'-bis(diphosphate). Guanosine 3'-diphosphate 5'-triphosphate + H2O <=> Guanosine 3',5'-bis(diphosphate) + Orthophosphate (R03409, EC 3.6.1.11). Catalysed by exopolyphosphatase: prune1 (114557819).
* Guanosine 3',5'-bis(diphosphate) <=> GDP. Guanosine 3',5'-bis(diphosphate) + H2O <=> GDP + Diphosphate (R00336, EC 3.1.7.2). Catalysed by guanosine-3',5'-bis(diphosphate) 3'-pyrophosphohydrolase: 114555205, 114561276.
* GDP <=> GTP. GTP + Pyruvate <=> GDP + Phosphoenolpyruvate (R00430, EC 2.7.1.40). Catalysed by pyruvate kinase: pkma, pklr, pkmb.
* GTP <=> 3',5'-Cyclic GMP. GTP <=> 3',5'-Cyclic GMP + Diphosphate (R00434, EC 4.6.1.1, 4.6.1.2). Catalysed by guanylate cyclase, other: 114557207, 114562423; adenylate cyclase 1: 114560976, 114565945; adenylate cyclase 2: adcy2a (114556982), adcy2b (114568098); adenylate cyclase 3: adcy3a (114557128), 114572936; adenylate cyclase 5: adcy5 (114563925); adenylate cyclase 6: adcy6 (114558670), 114558853; adenylate cyclase 7: adcy7 (114555545); adenylate cyclase 8: adcy8 (114564992), si:dkey-206f10.1 (114572973); adenylate cyclase 9: 114565456, adcy9b (114569437); guanylate cyclase soluble subunit alpha: gucy1a2 (114552700), gucy1a1 (114569342); guanylate cyclase soluble subunit beta: gucy1b2 (114551099), gucy1b1 (114569351); heat-stable enterotoxin receptor: gucy2cb (114548595), gucy2ca (114569820); guanylate cyclase 2D/E: 114546096; guanylate cyclase 2F: gc2 (114545353), gucy2f (114552532); atrial natriuretic peptide receptor 1: npr1 (114557964); atrial natriuretic peptide receptor 2: 114546121, 114561657, npr2 (114571298); guanylate cyclase 2G: gucy2g (114548549).
* 3',5'-Cyclic GMP <=> GMP. 3',5'-Cyclic GMP + H2O <=> GMP (R01234, EC 3.1.4.17, 3.1.4.35). Catalysed by rod cGMP-specific 3',5'-cyclic phosphodiesterase subunit alpha: pde6a (114562876); cGMP-inhibited 3',5'-cyclic phosphodiesterase B: pde3b (114559509); dual 3',5'-cyclic-AMP and -GMP phosphodiesterase 11: pde11al (114557106), pde11a (114564474); calcium/calmodulin-dependent 3',5'-cyclic nucleotide phosphodiesterase: pde1ca (114549114), pde1b (114554257), pde1a (114564384), 114565730; rod cGMP-specific 3',5'-cyclic phosphodiesterase subunit beta: pde6b (114571333); cone cGMP-specific 3',5'-cyclic phosphodiesterase subunit alpha': pde6c (114548079), 114572356; retinal rod rhodopsin-sensitive cGMP 3',5'-cyclic phosphodiesterase subunit delta: pde6d (114560929); high affinity cGMP-specific 3',5'-cyclic phosphodiesterase 9: 114551256, pde9ac (114552879), 114563701, pde9aa (114563970); cGMP-specific 3',5'-cyclic phosphodiesterase: pde5ab (114545849), pde5aa (114546809); cGMP-dependent 3',5'-cyclic phosphodiesterase: pde2a (114552574); cAMP and cAMP-inhibited cGMP 3',5'-cyclic phosphodiesterase 10: pde10a (114572275); cGMP-inhibited 3',5'-cyclic phosphodiesterase A: 114552880, 114559530.
* Guanine <=> GMP. GMP + Diphosphate <=> Guanine + 5-Phospho-alpha-D-ribose 1-diphosphate (R01229, EC 2.4.2.8). Catalysed by hypoxanthine phosphoribosyltransferase: hprt1l (114559747), hprt1 (114563182).
* Xanthine <=> Xanthosine 5'-phosphate. Xanthosine 5'-phosphate + Diphosphate <=> Xanthine + 5-Phospho-alpha-D-ribose 1-diphosphate (R02142, EC 2.4.2.8). Catalysed by hypoxanthine phosphoribosyltransferase: hprt1l, hprt1.
* Xanthosine 5'-phosphate <=> Xanthosine. Xanthosine 5'-phosphate + H2O <=> Xanthosine + Orthophosphate (R02719, EC 3.1.3.5). Catalysed by 5'-nucleotidase: 114547101, 114547411, nt5m, 114560176, nt5c1aa, nt5c2l1, nt5c2b, nt5c2a, nt5c1bb; 5'-nucleotidase: 114546597, nt5e.
* Xanthosine <=> Xanthine. Xanthosine + Orthophosphate <=> Xanthine + alpha-D-Ribose 1-phosphate (R02297, EC 2.4.2.1). Catalysed by purine-nucleoside phosphorylase: pnp5a, 114551543, pnp4a, pnp6, pnp5b.
* 1,7-Dimethylxanthine <=> 5-Acetylamino-6-formylamino-3-methyluracil (R07940, EC 2.3.1.5). Catalysed by arylamine N-acetyltransferase: 114558570.
* dGTP <=> dGMP. dGTP + H2O <=> dGMP + Diphosphate (R01855, EC 3.6.1.-). Catalysed by XTP/dITP diphosphohydrolase: itpa (114562057).
* Deoxyguanosine <=> dGMP. ATP + Deoxyguanosine <=> ADP + dGMP (R01967, EC 2.7.1.113). Catalysed by deoxycitidine/deoxyadenosine/deoxyguanosine kinase: zgc:110540 (114566804), dck (114571588); deoxyguanosine kinase: dguok (114555119).
* Deoxyguanosine <=> dGMP. dGMP + H2O <=> Deoxyguanosine + Orthophosphate (R01968, EC 3.1.3.5, 3.1.3.89). Catalysed by 5'-nucleotidase: 114547101, 114547411, nt5m, 114560176, nt5c1aa, nt5c2l1, nt5c2b, nt5c2a, nt5c1bb; 5'-deoxynucleotidase: hddc2 (114572985); 5'-nucleotidase: 114546597, nt5e.
* Deoxyguanosine <=> Guanine. Deoxyguanosine + Orthophosphate <=> Guanine + 2-Deoxy-D-ribose 1-phosphate (R01969, EC 2.4.2.1). Catalysed by purine-nucleoside phosphorylase: pnp5a, 114551543, pnp4a, pnp6, pnp5b.
* Dihydrofolate <=> Folate. Dihydrofolate + NAD+ <=> Folate + NADH + H+ (R02235, EC 1.5.1.3). Catalysed by dihydrofolate reductase: dhfr, zgc:153031.
* Folate <=> Tetrahydrofolate. Tetrahydrofolate + 2 NAD+ <=> Folate + 2 NADH + 2 H+ (R00937, EC 1.5.1.3). Catalysed by dihydrofolate reductase: dhfr, zgc:153031.
* Tetrahydrofolate <=> 10-Formyltetrahydrofolate. 10-Formyltetrahydrofolate + NADP+ + H2O <=> Tetrahydrofolate + CO2 + NADPH + H+ (R00941, EC 1.5.1.6). Catalysed by formyltetrahydrofolate dehydrogenase: aldh1l2 (114549841), aldh1l1 (114553837).
* 5,10-Methylenetetrahydrofolate <=> 5-Methyltetrahydrofolate. 5-Methyltetrahydrofolate + NADP+ <=> 5,10-Methylenetetrahydrofolate + NADPH + H+ (R01224, EC 1.5.1.53). Catalysed by methylenetetrahydrofolate reductase (NADPH): mthfr (114558693).
* Tetrahydrofolate <=> Folinic acid. Folinic acid + L-Glutamate <=> Tetrahydrofolate + N-Formyl-L-glutamate (R03189, EC 2.1.2.5). Catalysed by glutamate formiminotransferase / formiminotetrahydrofolate cyclodeaminase: 114551241.
* Folinic acid <=> 5,10-Methenyltetrahydrofolate. ATP + Folinic acid + H+ <=> ADP + Orthophosphate + 5,10-Methenyltetrahydrofolate (R02301, EC 6.3.3.2). Catalysed by 5-formyltetrahydrofolate cyclo-ligase: mthfs (114560485).
* 5,10-Methenyltetrahydrofolate <=> 5-Formiminotetrahydrofolate. 5-Formiminotetrahydrofolate + H+ <=> 5,10-Methenyltetrahydrofolate + Ammonia (R02302, EC 4.3.1.4). Catalysed by glutamate formiminotransferase / formiminotetrahydrofolate cyclodeaminase: 114551241.
* Tetrahydrofolate <=> 10-Formyltetrahydrofolate. L-Methionyl-tRNA + 10-Formyltetrahydrofolate <=> Tetrahydrofolate + N-Formylmethionyl-tRNA (R03940, EC 2.1.2.9). Catalysed by methionyl-tRNA formyltransferase: mtfmt (114559171).
* Tetrahydrofolate <=> 5,10-Methenyltetrahydrofolate. 5'-Phosphoribosylglycinamide + 5,10-Methenyltetrahydrofolate + H2O <=> 5'-Phosphoribosyl-N-formylglycinamide + Tetrahydrofolate (R04326, EC 2.1.2.2). Catalysed by phosphoribosylamine--glycine ligase / phosphoribosylglycinamide formyltransferase / phosphoribosylformylglycinamidine cyclo-ligase: gart.
* Folate <=> Tetrahydrofolate. Tetrahydrofolate + 2 NADP+ <=> Folate + 2 NADPH + 2 H+ (R00940, EC 1.5.1.3). Catalysed by dihydrofolate reductase: dhfr, zgc:153031.
* Dihydrofolate <=> Folate. Dihydrofolate + NADP+ <=> Folate + NADPH + H+ (R02236, EC 1.5.1.3). Catalysed by dihydrofolate reductase: dhfr, zgc:153031.
